Path2Models BMID000000142604: Phenylalanine, tyrosine and tryptophan biosynthesis
Organism: Halobacillus halophilus (strain ATCC 35676 / DSM 2266 / JCM 20832 / NBRC 102448/ NCIMB 2269)
30 reactions and 21 genes.
The model assigns no subsystems; reactions are grouped by the KEGG pathway of their KEGG reaction, so a group may be only a fragment of its pathway. Arrows are two-way because the pipeline did not curate directions.

reaction | equation | compartment | EC | gene rule | PMID
MNXR5139_i: L-serine hydro-lyase [adding 1-C-(indol-3-yl)glycerol 3-phosphate; L-tryptophan and glyceraldehyde-3-phosphate-forming] | H2O + D-glyceraldehyde 3-phosphate + L-tryptophan zwitterion ⇌ L-serine + (1S,2R)-1-C-(indol-3-yl)glycerol 3-phosphate(2-) | intracellular | 4.2.1.20 | HBHAL_1940 or HBHAL_1941 | -
MNXR5141_i: (1S,2R)-1-C-(indol-3-yl)glycerol 3-phosphate D-glyceraldehyde-3-phosphate-lyase | indole + D-glyceraldehyde 3-phosphate ⇌ (1S,2R)-1-C-(indol-3-yl)glycerol 3-phosphate(2-) | intracellular | 4.1.2.8, 4.2.1.20 | HBHAL_1941 | -
MNXR3091_i: 1-(2-Carboxyphenylamino)-1-deoxy-D-ribulose-5-phosphate carboxy-lyase(cyclizing) | H(+) + 1-(2-carboxylatophenylamino)-1-deoxy-D-ribulose 5-phosphate(3-) ⇌ CO(2) + H2O + (1S,2R)-1-C-(indol-3-yl)glycerol 3-phosphate(2-) | intracellular | 4.1.1.48 | HBHAL_1938 | -
MNXR4404_i: prephenate hydro-lyase (decarboxylating; phenylpyruvate-forming) | H(+) + prephenate ⇌ CO(2) + H2O + keto-phenylpyruvate | intracellular | 1.3.1.12, 4.2.1.51, 4.2.1.91 | HBHAL_3652 | -
MNXR8552_i: L-arogenate hydro-lyase (decarboxylating; L-phenylalanine-forming) | H(+) + L-arogenate(1-) ⇌ CO(2) + H2O + L-phenylalanine | intracellular | 4.2.1.51, 4.2.1.91 | HBHAL_3652 | -
MNXR4402_i: Prephenate:NAD+ oxidoreductase(decarboxylating) | prephenate + NAD(+) ⇌ NADH(2-) + CO(2) + 3-(4-hydroxyphenyl)pyruvate | intracellular | 1.3.1.12, 1.3.1.43, 1.3.1.52 | HBHAL_3275 | -
MNXR32524_i: L-tyrosine:2-oxoglutarate aminotransferase | 2-oxoglutarate + L-tyrosine zwitterion ⇌ 3-(4-hydroxyphenyl)pyruvate + L-glutamate | intracellular | 2.6.1.1, 2.6.1.5, 2.6.1.57, 2.6.1.9 | HBHAL_3251 or HBHAL_2370 or HBHAL_3276 | -
MNXR4403_i: Prephenate:NADP+ oxidoreductase(decarboxylating) | CO(2) + 3-(4-hydroxyphenyl)pyruvate + NADPH ⇌ NADP(+) + prephenate | intracellular | 1.3.1.13, 1.3.1.43 | HBHAL_3275 | -
MNXR55917_i: Shikimate:NADP+ 3-oxidoreductase | H(+) + NADPH + 3-Dehydroshikimate ⇌ NADP(+) + shikimate | intracellular | 1.1.1.25, 1.1.1.282 | HBHAL_3593 | -
MNXR4842_i: ATP:shikimate 3-phosphotransferase | H(+) + 3-phosphoshikimate + ADP ⇌ ATP + shikimate | intracellular | 2.7.1.71 | HBHAL_3507 | -
MNXR59365_i: Shikimate:pyrroloquinoline-quinone 3-oxidoreductase | 3-Dehydroshikimate + pyrroloquinoline quinol(3-) ⇌ pyrroloquinoline quinone + shikimate | intracellular | 1.1.5.8, 1.1.99.25 | HBHAL_3593 | -
MNXR56274_i: shikimate:NAD+ 3-oxidoreductase | H(+) + NADH(2-) + 3-Dehydroshikimate ⇌ shikimate + NAD(+) | intracellular | 1.1.1.-, 1.1.1.25, 1.1.1.282 | HBHAL_3593 | -
MNXR18224_i: R08569 | H2O + 2-amino-2,3,7-trideoxy-D-lyxo-hept-6-ulosonate + NAD(+) ⇌ H(+) + NADH(2-) + NH4(+) + (-)-3-dehydroquinate | intracellular | 1.4.1.-, 1.4.1.24 | HBHAL_4201 | -
MNXR55233_i: 3-Dehydroquinate hydro-lyase | H2O + 3-Dehydroshikimate ⇌ (-)-3-dehydroquinate | intracellular | 4.2.1.10 | HBHAL_3493 | -
MNXR1594_i: 2-Dehydro-3-deoxy-D-arabino-heptonate 7-phosphate phosphate-lyase (cyclyzing) | (-)-3-dehydroquinate + phosphate ⇌ 7-phospho-2-dehydro-3-deoxy-D-arabino-heptonate | intracellular | 4.2.3.4, 4.6.1.3 | HBHAL_3278 | -
MNXR1486_i: Phosphoenolpyruvate:D-erythrose-4-phosphate C-(1-carboxyvinyl)transferase (phosphate hydrolysing, 2-carboxy-2-oxoethyl-forming) | H2O + D-erythrose 4-phosphate(2-) + phosphoenolpyruvate ⇌ 7-phospho-2-dehydro-3-deoxy-D-arabino-heptonate + phosphate | intracellular | 2.5.1.54, 4.1.2.15 | HBHAL_3811 | -
MNXR7121_i: L-phenylalanine:NAD+ oxidoreductase (deaminating) | H2O + NAD(+) + L-phenylalanine ⇌ H(+) + NADH(2-) + NH4(+) + keto-phenylpyruvate | intracellular | 1.4.1.20, 1.4.1.9 | HBHAL_2370 or HBHAL_3251 or HBHAL_3276 | -
MNXR729_i: chorismate pyruvate-lyase (amino-accepting; anthranilate-forming) | H(+) + anthranilate + H2O + pyruvate ⇌ NH4(+) + chorismate(2-) | intracellular | 4.1.3.27 | HBHAL_1936 | -
MNXR1160_i: 5-O-(1-Carboxyvinyl)-3-phosphoshikimate phosphate-lyase (chorismate-forming) | chorismate(2-) + phosphate ⇌ 5-O-(1-carboxylatovinyl)-3-phosphonatoshikimate | intracellular | 4.2.3.5 | HBHAL_3279 | -
MNXR4464_i: Phosphoenolpyruvate:3-phosphoshikimate 5-O-(1-carboxyvinyl)-transferase | 3-phosphoshikimate + phosphoenolpyruvate ⇌ 5-O-(1-carboxylatovinyl)-3-phosphonatoshikimate + phosphate | intracellular | 2.5.1.19 | HBHAL_3274 | -
MNXR32743_i: Chorismate pyruvate-lyase (amino-accepting) | H(+) + anthranilate + pyruvate + L-glutamate ⇌ chorismate(2-) + L-glutamine zwitterion | intracellular | 4.1.3.27 | HBHAL_1936 | -
MNXR1159_i: Chorismate pyruvatemutase | chorismate(2-) ⇌ prephenate | intracellular | 5.4.99.5 | HBHAL_3277 or HBHAL_3653 or HBHAL_3811 | -
MNXR10200_i: L-Phenylalanine:oxygen oxidoreductase (deaminating) | H2O + dioxygen + L-phenylalanine ⇌ NH4(+) + keto-phenylpyruvate + hydrogen peroxide | intracellular | 1.4.3.2 | HBHAL_2370 or HBHAL_3251 or HBHAL_3276 | -
MNXR14134_i: L-Tyrosine:oxygen oxidoreductase (deaminating) | H(+) + H2O + dioxygen + L-tyrosine zwitterion ⇌ H(+) + NH4(+) + 3-(4-hydroxyphenyl)pyruvate + hydrogen peroxide | intracellular | 1.4.3.2 | HBHAL_2370 or HBHAL_3251 or HBHAL_3276 | -
MNXR18726_i: L-tyrosine:pyruvate aminotransferase | pyruvate + L-tyrosine zwitterion ⇌ 3-(4-hydroxyphenyl)pyruvate + L-alanine zwitterion | intracellular | 2.6.1.58 | HBHAL_2370 or HBHAL_3251 or HBHAL_3276 | -
MNXR8072_i: L-phenylalanine:pyruvate aminotransferase | pyruvate + L-phenylalanine ⇌ keto-phenylpyruvate + L-alanine zwitterion | intracellular | 2.6.1.58 | HBHAL_2370 or HBHAL_3251 or HBHAL_3276 | -
MNXR32168_i: L-Phenylalanine:2-oxoglutarate aminotransferase | 2-oxoglutarate + L-phenylalanine ⇌ keto-phenylpyruvate + L-glutamate | intracellular | 2.6.1.1, 2.6.1.24, 2.6.1.42, 2.6.1.5, 2.6.1.57, 2.6.1.58, 2.6.1.60, 2.6.1.7, 2.6.1.9 | HBHAL_2370 or HBHAL_3276 or HBHAL_3251 | -
MNXR5140_i: L-serine hydro-lyase (adding indole; L-tryptophan-forming) | H2O + L-tryptophan zwitterion ⇌ indole + L-serine | intracellular | 4.2.1.122, 4.2.1.20 | HBHAL_1940 or HBHAL_1941 | -
MNXR55047_i: N-(5-Phospho-D-ribosyl)anthranilate:pyrophosphate phosphoribosyl-transferase | anthranilate + 5-phosphoribosyl diphosphate ⇌ diphosphate(3-) + N-(5-phosphonato-beta-D-ribosyl)anthranilate | intracellular | 2.4.2.18 | HBHAL_1937 | -
MNXR4422_i: N-(5-Phospho-beta-D-ribosyl)anthranilate ketol-isomerase | N-(5-phosphonato-beta-D-ribosyl)anthranilate ⇌ 1-(2-carboxylatophenylamino)-1-deoxy-D-ribulose 5-phosphate(3-) | intracellular | 5.3.1.24 | HBHAL_1939 | -

Genes: HBHAL_1940, HBHAL_1941, HBHAL_3251, HBHAL_2370, HBHAL_3276, HBHAL_3811, HBHAL_3279, HBHAL_1938, HBHAL_1939, HBHAL_1937, HBHAL_1936, HBHAL_3277, HBHAL_3653, HBHAL_3652, HBHAL_3275, HBHAL_3274, HBHAL_3507, HBHAL_3593, HBHAL_3493, HBHAL_3278, HBHAL_4201